1249652.3 (emmamglass/PATHGENN): Phenylalanine metabolism
Organism: Ehrlichia chaffeensis str. Jax
4 reactions and 4 genes.
The model file names no subsystems; reactions are grouped by the subsystem or pathway that their identifiers have in BiGG, VMH, KEGG or MetaCyc, so a group may be only a fragment of its pathway.
The model names genes by KEGG entries, such as sbf:JCM31447_01380. These are probably homologs, not this organism's own genes.

1. Caffeoyl-CoA O-methyltransferase, EC 2.1.1.104
   S-Adenosyl-L-methionine + Caffeoyl-CoA ⇌ S-Adenosyl-homocysteine + Feruloyl-CoA + H+  (cytosol)
   Genes: sbf:JCM31447_01380

2. 2,3-Dehydroadipyl-Coa Hydratase, EC 4.2.1.17
   (3S)-3-Hydroxyadipyl-CoA ⇌ 5-Carboxy-2-pentenoyl-CoA + H2O  (cytosol)
   Genes: dex:HWD60_13890

3. 2-phenylacetamide amidohydrolase, EC 3.5.1.4
   2-Phenylacetamide + H2O + H+ ⇌ PACT + NH3  (cytosol)
   Genes: lagg:B0E33_10030

4. Phenylalanine Transaminase, EC 2.6.1.1, 2.6.1.5, 2.6.1.57
   Phenylpyruvate + L-Glutamate ⇌ L-Phenylalanine + 2-Oxoglutarate  (cytosol)
   Genes: ech:ECH_0732